AGORA 1.03 Clostridium botulinum Bf: Arginine and proline metabolism
Organism: Clostridium botulinum Bf
23 reactions and 37 genes.

- 1-Pyrroline-4-hydroxy-2-carboxylate + Water + proton <-> 2,5-Dioxopentanoate + Ammonium in the cytosol. 1-Pyrroline-4-hydroxy-2-carboxylate aminohydrolase (decyclizing), encoded by g.1519.peg.2249.
- 5-Aminopentanoate + Lipoate <-> dihydrolipoate + proton + D-proline in the cytosol. 5-Aminopentanoate:lipoate oxidoreductase (cyclizing), encoded by ((g.1519.peg.2593 or g.1519.peg.746)) or ((g.1519.peg.925 or g.1519.peg.217 or g.1519.peg.2986 or g.1519.peg.498 or g.1519.peg.887)) or ((g.1519.peg.887 or g.1519.peg.498 or g.1519.peg.925 or g.1519.peg.2986 or g.1519.peg.217)).
- L-proline <-> D-proline in the cytosol. proline racemase, encoded by g.1519.peg.642.
- 5-Deoxyadenosine + Water -> 5-deoxyribose + Adenine in the cytosol. 5-deoxyadenosine nuclosidase, no gene assigned.
- N(2)-acetyl-L-ornithine + 2-Oxoglutarate <-> 2-acetamido-5-oxopentanoate + L-glutamate(1-) in the cytosol. acetylornithine transaminase (EC 2.6.1.11), encoded by 445336.4.peg.2329.
- N(2)-acetyl-L-ornithine + L-glutamate(1-) <-> N-acetyl-L-glutamate(2-) + Ornithine in the cytosol. ornithine transacetylase (EC 2.3.1.35), encoded by 445336.4.peg.786.
- Ornithine -> Ammonium + L-proline in the cytosol. ornithine cyclodeaminase (EC 4.3.1.12), encoded by 445336.4.peg.1414.
- Nicotinamide adenine dinucleotide phosphate + L-proline <-> 1-Pyrroline-5-carboxylate + 2 proton + Nicotinamide adenine dinucleotide phosphate - reduced in the cytosol. L-ProlineNADP+ 5-oxidoreductase, encoded by 445336.4.peg.2228.
- Nicotinamide adenine dinucleotide + L-proline -> 1-Pyrroline-5-carboxylate + 2 proton + Nicotinamide adenine dinucleotide - reduced in the cytosol. L-ProlineNAD+ 5-Oxidoreductase (EC 1.5.1.2, 1.5.99.8), encoded by g.1519.peg.1570.
- S-Adenosyl-L-methionine + proton <-> S-Adenosylmethioninamine + carbon dioxide in the cytosol. Adenosylmethionine decarboxylase, encoded by g.1519.peg.3419.
- L-argininium(1+) + Water -> L-citrulline + Ammonium in the cytosol. Arginine deiminase, encoded by ((g.1519.peg.478 or g.1519.peg.3952)) or ((g.1519.peg.3952 or g.1519.peg.478)).
- L-argininium(1+) + proton -> agmatinium(2+) + carbon dioxide in the cytosol. arginine decarboxylase (EC 4.1.1.19), encoded by g.1519.peg.3838.
- agmatinium(2+) + Water -> N-Carbamoylputrescine + Ammonium in the cytosol. Agmantine deiminase, encoded by g.1519.peg.2278.
- ATP + carbon dioxide + Ammonium -> ADP + Carbamoyl phosphate + 2 proton in the cytosol. Carbamate kinase, encoded by g.1519.peg.466.
- N(2)-acetyl-L-ornithine + Carbamoyl phosphate -> N-Acetyl-L-citrulline + hydrogenphosphate in the cytosol. N-acetylornithine carbamoyltransferase, encoded by 445336.4.peg.1432 or 445336.4.peg.336.
- 2-Oxoglutarate + erythro-4-hydroxy-L-glutamate(1-) -> 4-hydroxy-2-oxoglutarate(2-) + L-glutamate(1-) in the cytosol. L-Erythro-4-Hydroxyglutamate:2-Oxoglutarate Aminotransferase (EC 2.6.1.23), encoded by g.1519.peg.441 or g.1519.peg.352 or g.1519.peg.3180 or g.1519.peg.1874 or g.1519.peg.2804 or g.1519.peg.1465 or g.1519.peg.2480 or g.1519.peg.3562 or g.1519.peg.386 or g.1519.peg.3951.
- 4-hydroxy-2-oxoglutarate(2-) <-> glyoxylate + pyruvate in the cytosol. 2-dehydro-3-deoxy-phosphogluconate aldolase (EC 4.1.3.16, 4.1.3.42), encoded by ((g.1519.peg.3786) and (g.1519.peg.3786)) or ((g.1519.peg.3786)).
- gamma-glutamyl-gamma-butyraldehyde + Water + Nicotinamide adenine dinucleotide phosphate <-> gamma-glutamyl-gamma aminobutyric acid + 2 proton + Nicotinamide adenine dinucleotide phosphate - reduced in the cytosol. gamma-glutamyl-gamma aminobutyric acid dehydrogenase (EC 1.2.1.-), encoded by g.1519.peg.1765.
- gamma-glutamyl-gamma-butyraldehyde + Water + Nicotinamide adenine dinucleotide <-> gamma-glutamyl-gamma aminobutyric acid + 2 proton + Nicotinamide adenine dinucleotide - reduced in the cytosol. Gamma-glutamyl-gamma aminobutyric acid dehydrogenase, NAD, encoded by g.1519.peg.1765.
- 5-Methylthioadenosine + Water -> 5-Methylthio-D-ribose + Adenine in the cytosol. methylthioadenosine nucleosidase (EC 3.2.2.16, 3.2.2.9), encoded by (g.1519.peg.922) and (g.1519.peg.922).
- 5-Methylthio-D-ribose + ATP -> 5-Methylthio-5-deoxy-D-ribose 1-phosphate + ADP + proton in the cytosol. 5-methylthioribose kinase (EC 2.7.1.100), encoded by g.1519.peg.855.
- 5-Methylthio-5-deoxy-D-ribose 1-phosphate <-> 5-Methylthio-5-deoxy-D-ribulose 1-phosphate in the cytosol. 5-Methylthioribose-1-Phosphate Isomerase (EC 5.3.1.23), encoded by g.1519.peg.225.
- 2 Water + 2 proton + N2-Succinyl-L-arginine -> carbon dioxide + 2 Ammonium + N2-Succinyl-L-ornithine in the cytosol. Succinylarginine dihydrolase (EC 3.5.3.23), encoded by g.1519.peg.3952 or g.1519.peg.478.

Genes: g.1519.peg.2249, g.1519.peg.2593, g.1519.peg.746, g.1519.peg.925, g.1519.peg.217, g.1519.peg.2986, g.1519.peg.498, g.1519.peg.887, 445336.4.peg.1432, 445336.4.peg.336, 445336.4.peg.2329, g.1519.peg.3419, g.1519.peg.2278, g.1519.peg.478, g.1519.peg.3952, g.1519.peg.3838, g.1519.peg.466, g.1519.peg.3786, g.1519.peg.441, g.1519.peg.352, g.1519.peg.3180, g.1519.peg.1874, g.1519.peg.2804, g.1519.peg.1465, g.1519.peg.2480, g.1519.peg.3562, g.1519.peg.386, g.1519.peg.3951, g.1519.peg.1765, g.1519.peg.922, g.1519.peg.225, g.1519.peg.855, 445336.4.peg.1414, 445336.4.peg.786, 445336.4.peg.2228, g.1519.peg.1570, g.1519.peg.642